One subsystem of 1196179.3 (emmamglass/PATHGENN), a genome-scale metabolic model of Listeria monocytogenes serotype 1/2a str. 99-6370: 64 reactions and 55 genes.
The model file names no subsystems; reactions are grouped by the subsystem or pathway that their identifiers have in BiGG, VMH, KEGG or MetaCyc, so a group may be only a fragment of its pathway.
The model names genes by KEGG entries, such as lmn:LM5578_2033. These are probably homologs, not this organism's own genes.

1. OPRT, EC 2.4.2.10
   PPi + H+ + Orotidylic acid ⇌ PRPP + Orotate  (cytosol)
   Genes: lmn:LM5578_2033

2. UMP diphosphorylase, EC 2.4.2.9
   Uracil + PRPP → PPi + H+ + UMP  (cytosol)
   Genes: lmo:lmo2538 or lmo:lmo1840

3. Ump Kinase, EC 2.7.4.14, 2.7.4.22, 2.7.4.4
   UMP + ATP + H+ ⇌ UDP + ADP  (cytosol)
   Genes: lmo:lmo1939 or lmo:lmo1313

4. Rxnqt-4150, EC 3.1.3.5
   H2O + UMP → Phosphate + Uridine  (cytosol)
   Genes: pbut:DTO10_09525 or bih:BIP78_1623 or pdh:B9T62_01610 or lmr:LMR479A_0138

5. Cytidine Deaminase, EC 3.5.4.5
   Cytidine + H2O + H+ ⇌ Uridine + NH3  (cytosol)
   Genes: sagp:V193_04415 or lmo:lmo1463

6. Uridine:Phosphate Alpha-D-Ribosyltransferase, EC 2.4.2.2, 2.4.2.3
   Phosphate + Uridine ⇌ Ribose 1-phosphate + Uracil  (cytosol)
   Genes: lmn:LM5578_2195

7. deoxyuridine:orthophosphate 2-deoxy-D-ribosyltransferase, EC 2.4.2.1, 2.4.2.23, 2.4.2.3
   Phosphate + Deoxyuridine ⇌ Uracil + deoxyribose-1-phosphate  (cytosol)
   Genes: lmn:LM5578_2195 or lmn:LM5578_2154 or lmo:lmo1856

8. 5-ribosyluracil 5-phosphate synthetase, EC 3.2.-.-, 4.2.1.70
   Uracil + ribose-5-phosphate ⇌ Pseudouridine 5'-phosphate + H2O  (cytosol)
   Genes: lmo:lmo2340

9. ATP:pseudouridine 5'-phosphotransferase, EC 2.7.1.83
   Pseudouridine + ATP ⇌ ADP + H+ + Pseudouridine 5'-phosphate  (cytosol)
   Genes: lmh:LMHCC_0265

10. Thymidine:Phosphate Deoxy-Alpha-D-Ribosyltransferase, EC 2.4.2.2, 2.4.2.4
   Phosphate + Thymidine ⇌ deoxyribose-1-phosphate + Thymine  (cytosol)
   Genes: lmn:LM5578_2195

11. 5-Methylcytosine aminohydrolase, EC 3.5.4.1
   5-Methylcytosine + H2O + H+ ⇌ Thymine + NH3  (cytosol)
   Genes: sfa:Sfla_2548

12. Cytidine:orthophosphate alpha-D-ribosyltransferase, EC 2.4.2.2
   Cytosine + Ribose 1-phosphate → Phosphate + Cytidine  (cytosol)
   Genes: lmn:LM5578_2195

13. dCTP:cytidine 5'-phosphotransferase, EC 2.7.1.48
   dCTP + Cytidine ⇌ CMP + H+ + dCDP  (cytosol)
   Genes: lmo:lmo1497

14. Cytidylate Kinase, EC 2.7.4.14, 2.7.4.25
   dCMP + ATP + H+ ⇌ dCDP + ADP  (cytosol)
   Genes: lmo:lmo1939

15. 2'-Deoxycytidine diphosphate:oxidized-thioredoxin 2'-oxidoreductase, EC 1.17.4.1
   CDP + trdrd ⇌ H2O + dCDP + trdox  (cytosol)
   Genes: naa:Nps_03390 or lmo:lmo2154 or lmo:lmo2155

16. Dcdp Phosphotransferase, EC 2.7.4.6
   ATP + dCDP ⇌ dCTP + ADP  (cytosol)
   Genes: lmo:lmo1929

17. dCTP:uridine 5'-phosphotransferase, EC 2.7.1.48
   Uridine + dCTP ⇌ H+ + UMP + dCDP  (cytosol)
   Genes: lmo:lmo1497

18. ITP:uridine 5'-phosphotransferase, EC 2.7.1.48
   ITP + Uridine ⇌ H+ + IDP + UMP  (cytosol)
   Genes: lmo:lmo1497

19. ITP:cytidine 5'-phosphotransferase, EC 2.7.1.48
   ITP + Cytidine ⇌ CMP + H+ + IDP  (cytosol)
   Genes: lmo:lmo1497

20. dUTP:uridine 5'-phosphotransferase, EC 2.7.1.48
   Uridine + dUTP ⇌ H+ + UMP + dUDP  (cytosol)
   Genes: lmo:lmo1497

21. dGTP:uridine 5'-phosphotransferase, EC 2.7.1.48
   dGTP + Uridine ⇌ H+ + UMP + dGDP  (cytosol)
   Genes: lmo:lmo1497

22. GTP:uridine 5'-phosphotransferase, EC 2.7.1.48
   GTP + Uridine ⇌ GDP + H+ + UMP  (cytosol)
   Genes: lmo:lmo1497

23. UTP:uridine 5'-phosphotransferase, EC 2.7.1.48
   UTP + Uridine ⇌ UDP + H+ + UMP  (cytosol)
   Genes: lmo:lmo1497

24. dTTP:uridine 5'-phosphotransferase, EC 2.7.1.48
   Uridine + TTP ⇌ H+ + UMP + dTDP  (cytosol)
   Genes: lmo:lmo1497

25. ATP:uridine 5'-phosphotransferase, EC 2.7.1.48
   ATP + Uridine ⇌ ADP + H+ + UMP  (cytosol)
   Genes: lmo:lmo1497

26. dATP:uridine 5'-phosphotransferase, EC 2.7.1.48
   dATP + Uridine ⇌ H+ + UMP + dADP  (cytosol)
   Genes: lmo:lmo1497

27. dATP:cytidine 5'-phosphotransferase, EC 2.7.1.48
   dATP + Cytidine ⇌ CMP + H+ + dADP  (cytosol)
   Genes: lmo:lmo1497

28. Dtdp Phosphotransferase, EC 2.7.4.6
   dTDP + ATP ⇌ TTP + ADP  (cytosol)
   Genes: lmo:lmo1929

29. dTTP:cytidine 5'-phosphotransferase, EC 2.7.1.48
   TTP + Cytidine ⇌ CMP + H+ + dTDP  (cytosol)
   Genes: lmo:lmo1497

30. Thymidylate Kinase, EC 2.7.4.12, 2.7.4.13, 2.7.4.9
   ATP + H+ + dTMP ⇌ ADP + dTDP  (cytosol)
   Genes: lmo:lmo2693

31. dGTP:cytidine 5'-phosphotransferase, EC 2.7.1.48
   dGTP + Cytidine ⇌ CMP + H+ + dGDP  (cytosol)
   Genes: lmo:lmo1497

32. 2'-Deoxyuridine 5'-diphosphate:oxidized-thioredoxin, EC 1.17.4.1
   UDP + trdrd ⇌ dUDP + H2O + trdox  (cytosol)
   Genes: naa:Nps_03390 or lmo:lmo2154 or lmo:lmo2155

33. Dudp Phosphotransferase, EC 2.7.4.6
   ATP + dUDP ⇌ ADP + dUTP  (cytosol)
   Genes: lmo:lmo1929

34. Dutp Pyrophosphatase, EC 3.6.1.19, 3.6.1.23
   dUTP + H2O → PPi + 2 H+ + dUMP  (cytosol)
   Genes: ntr:B0W44_04475 or lmn:LM5578_1838 or lmn:LM5578_1312 or gct:GC56T3_0826

35. 5'-Nucleotidase (Dump), EC 3.1.3.5
   dUMP + H2O → Phosphate + Deoxyuridine  (cytosol)
   Genes: pbut:DTO10_09525 or prq:CYG50_02685 or bih:BIP78_1623 or pdh:B9T62_01610 or lmr:LMR479A_0138

36. Deoxycytidine aminohydrolase, EC 3.5.4.14, 3.5.4.5
   Deoxycytidine + H2O + H+ ⇌ Deoxyuridine + NH3  (cytosol)
   Genes: sagp:V193_04415 or lmo:lmo1463

37. ATP:deoxyuridine 5'-phosphotransferase, EC 2.7.1.21
   ATP + Deoxyuridine ⇌ ADP + H+ + dUMP  (cytosol)
   Genes: lmn:LM5578_2739

38. 5,10-Methylenetetrahydrofolate:dUMP C-methyltransferase, EC 2.1.1.45
   5-10-Methylenetetrahydrofolate + dUMP → Dihydrofolate + dTMP  (cytosol)
   Genes: lmn:LM5578_2076

39. 5'-nucleotidase (dTMP), EC 3.1.3.35, 3.1.3.5
   dTMP + H2O → Thymidine + Phosphate  (cytosol)
   Genes: pbut:DTO10_09525 or prq:CYG50_02685 or bih:BIP78_1623 or pdh:B9T62_01610 or lmr:LMR479A_0138

40. ATP:thymidine 5'-phosphotransferase, EC 2.7.1.21
   Thymidine + ATP ⇌ dTMP + ADP + H+  (cytosol)
   Genes: lmn:LM5578_2739

41. Dcmp Aminohydrolase, EC 3.5.4.12
   H2O + H+ + dCMP ⇌ NH3 + dUMP  (cytosol)
   Genes: lmn:LM5578_1625

42. ATP:dUMP phosphotransferase, EC 2.7.4.4, 2.7.4.9
   ATP + H+ + dUMP ⇌ ADP + dUDP  (cytosol)
   Genes: lmo:lmo2693

43. dUTP:cytidine 5'-phosphotransferase, EC 2.7.1.48
   dUTP + Cytidine ⇌ CMP + H+ + dUDP  (cytosol)
   Genes: lmo:lmo1497

44. Thioredoxin Reductase (Nadph), EC 1.6.4.5, 1.8.1.9
   trdox + NADPH + H+ ⇌ trdrd + NADP  (cytosol)
   Genes: hcv:FTV88_2844 or cte:CT1512 or git:C6V83_10585 or tfa:BW733_11380 or lmo:lmo2478 or elm:ELI_0642 or rop:ROP_71870 or chg:AXF12_10775 or mvq:MYVA_2637

45. dCDP nucleotidohydrolase, EC 3.6.1.12, 3.6.1.6
   H2O + dCDP → Phosphate + 2 H+ + dCMP  (cytosol)
   Genes: tgr:Tgr7_0591

46. 5'-Nucleotidase (Dcmp), EC 3.1.3.-, 3.1.3.5
   H2O + dCMP → Phosphate + Deoxycytidine  (cytosol)
   Genes: pbut:DTO10_09525 or prq:CYG50_02685 or bih:BIP78_1623 or pdh:B9T62_01610 or lmr:LMR479A_0138

47. dCTP nucleotidohydrolase, EC 3.6.1.12, 3.6.1.65, 3.6.1.9
   dCTP + H2O → PPi + 2 H+ + dCMP  (cytosol)
   Genes: tgr:Tgr7_0591

48. UTP:cytidine 5'-phosphotransferase, EC 2.7.1.48
   UTP + Cytidine ⇌ UDP + CMP + H+  (cytosol)
   Genes: lmo:lmo1497

49. ATP:cytidine 5'-phosphotransferase, EC 2.7.1.-, 2.7.1.213, 2.7.1.48
   ATP + Cytidine ⇌ ADP + CMP + H+  (cytosol)
   Genes: lmo:lmo1497

50. GTP:cytidine 5'-phosphotransferase, EC 2.7.1.-, 2.7.1.48
   GTP + Cytidine ⇌ GDP + CMP + H+  (cytosol)
   Genes: lmo:lmo1497

51. (S)-Dihydroorotate:Nad+ Oxidoreductase, EC 1.3.1.14, 1.3.3.2
   NAD + S-Dihydroorotate ⇌ NADH + H+ + Orotate  (cytosol)
   Genes: lmo:lmo1833 or trl:A3L10_06880 or tsu:Tresu_2513

52. Cytidylate Kinase, EC 2.7.4.14, 2.7.4.25
   CMP + ATP + H+ ⇌ CDP + ADP  (cytosol)
   Genes: lmo:lmo1939

53. ATP:CDP phosphotransferase, EC 2.7.4.6
   ATP + CDP ⇌ ADP + CTP  (cytosol)
   Genes: lmo:lmo1929

54. Cytosine aminohydrolase, EC 3.5.4.1
   Cytosine + H2O + H+ → NH3 + Uracil  (cytosol)
   Genes: sfa:Sfla_2548

55. ODCase, EC 4.1.1.23
   H+ + Orotidylic acid → CO2 + UMP  (cytosol)
   Genes: lmo:lmo1832

56. CARBPSYN-RXN, EC 6.3.5.5
   H2CO3 + H2O + 2 ATP + L-Glutamine → 2 ADP + Phosphate + L-Glutamate + 2 H+ + Carbamoylphosphate  (cytosol)
   Genes: haxi:HAALTHF_04080n or lmo:lmo1836 or lmo:lmo1835

57. ASPCARBTRANS-RXN, EC 2.1.3.2
   L-Aspartate + Carbamoylphosphate → Phosphate + H+ + N-Carbamoyl-L-aspartate  (cytosol)
   Genes: lmn:LM5578_2040 or smag:AN936_04810

58. Dihydroorotase, EC 3.5.2.3
   N-Carbamoyl-L-aspartate + H+ ⇌ S-Dihydroorotate + H2O  (cytosol)
   Genes: lmn:LM5578_2039

59. Cytidine-5'-Monophosphate Phosphohydrolase, EC 3.1.3.5, 3.1.3.91
   H2O + CMP → Phosphate + Cytidine  (cytosol)
   Genes: pbut:DTO10_09525 or bih:BIP78_1623 or pdh:B9T62_01610 or lmr:LMR479A_0138

60. 3-Hydroxypropionate:Nadp+ Oxidoreductase, EC 1.1.1.-, 1.1.1.298
   Hydracrylic acid + NADP ⇌ NADPH + H+ + 3-Oxopropanoate  (cytosol)
   Genes: kpd:CW740_11320 or lok:Loa_02425

61. ATP:UDP phosphotransferase, EC 2.7.4.6
   ATP + UDP ⇌ ADP + UTP  (cytosol)
   Genes: lmo:lmo1929

62. CTP synthase, EC 6.3.4.2
   UTP + H2O + ATP + L-Glutamine → CTP + ADP + Phosphate + L-Glutamate + 2 H+  (cytosol)
   Genes: lmo:lmo2559 or hhm:BN341_18130

63. Utp:Ammonia Ligase (Adp-Forming), EC 6.3.4.2
   ATP + NH3 + UTP → ADP + Phosphate + CTP + 2 H+  (cytosol)
   Genes: lmo:lmo2559 or hhm:BN341_18130

64. Atp:2'-Deoxy-5-Hydroxymethylcytidine-5'-Diphosphate Phosphotransferase, EC 2.7.4.6
   2'-Deoxy-5-hydroxymethylcytidine-5'-diphosphate + ATP ⇌ 2'-Deoxy-5-hydroxymethylcytidine-5'-triphosphate + ADP  (cytosol)
   Genes: lmo:lmo1929

Genes: lmn:LM5578_2033, lmo:lmo1939, lmo:lmo1313, lmo:lmo2538, lmo:lmo1840, sfa:Sfla_2548, lmo:lmo2559, hhm:BN341_18130, hcv:FTV88_2844, cte:CT1512, git:C6V83_10585, tfa:BW733_11380, lmo:lmo2478, elm:ELI_0642, rop:ROP_71870, chg:AXF12_10775, mvq:MYVA_2637, lmo:lmo1832, sagp:V193_04415, lmo:lmo1463, haxi:HAALTHF_04080n, lmo:lmo1836, lmo:lmo1835, pbut:DTO10_09525, prq:CYG50_02685, bih:BIP78_1623, pdh:B9T62_01610, lmr:LMR479A_0138, lmn:LM5578_2195, lmn:LM5578_2154, lmo:lmo1856, lmn:LM5578_2039, lmn:LM5578_2040, smag:AN936_04810, ntr:B0W44_04475, lmn:LM5578_1838, lmn:LM5578_1312, gct:GC56T3_0826, lmn:LM5578_2076, kpd:CW740_11320, lok:Loa_02425, naa:Nps_03390, lmo:lmo2154, lmo:lmo2155, lmo:lmo2340, lmo:lmo1833, trl:A3L10_06880, tsu:Tresu_2513, lmo:lmo1929, lmh:LMHCC_0265, lmn:LM5578_1625, lmo:lmo1497, tgr:Tgr7_0591, lmo:lmo2693, lmn:LM5578_2739

Subsystem: Pyrimidine metabolism